A KEGG organism pathway
Organism: Hydrogenobaculum sp. HO (Prokaryotes > Bacteria > Aquificota > Hydrogenobaculum)
The steps and any description are KEGG's general ones. This genome's genes are matched to them by orthology.

Interactions and regulation (reference wiring, genes placed by orthology)
  Key: -> activation, -| inhibition, => induced expression, =| repressed expression, --- binding, -+- dissociation, ..> indirect effect, -/- lost interaction, ... state change.
  Orthophosphate is linked to the complex of HydHO_1593 [pstB] + HydHO_1592 [pstA] + HydHO_1591 [pstC] + HydHO_1590 [pstS] (relation type not given)
  Lipopolysaccharide is linked to the complex of HydHO_1530 [wzt] + HydHO_1529 [wzm] (relation type not given)
  Molybdate is linked to the complex of HydHO_0937 [modC] + HydHO_0936 [modB] + HydHO_0935 [modA]/HydHO_0943 [modA] (relation type not given)
  Lipoprotein is linked to the complex of HydHO_0447 [lolD] + HydHO_0446 [lolC_E_F] (relation type not given)
  Lipopolysaccharide is linked to HydHO_0300 [lptB] (relation type not given)
  Phospholipid is linked to the complex of HydHO_1333 [mlaF]/HydHO_0186 [mlaF] + HydHO_0348 [mlaE]/HydHO_0187 [mlaE] + HydHO_0185 [mlaD]/HydHO_0833 [mlaD] (relation type not given)

Genes
  HydHO_0935: molybdenum ABC transporter, periplasmic molybdate-binding protein [K02020]
  HydHO_0943: molybdenum ABC transporter, periplasmic molybdate-binding protein [K02020]
  HydHO_0936: molybdate ABC transporter, inner membrane subunit [K02018]
  HydHO_0937: ABC transporter related protein [K02017; EC 7.3.2.5]
  HydHO_0185: Mammalian cell entry related domain protein [K02067]
  HydHO_0833: virulence factor Mce family protein [K02067]
  HydHO_0348: protein of unknown function DUF140 [K02066]
  HydHO_0187: protein of unknown function DUF140 [K02066]
  HydHO_1333: ABC transporter related protein [K02065]
  HydHO_0186: ABC transporter related protein [K02065]
  HydHO_1590: phosphate ABC transporter substrate-binding protein, PhoT family [K02040]
  HydHO_1591: phosphate ABC transporter, inner membrane subunit PstC [K02037]
  HydHO_1592: phosphate ABC transporter membrane protein 2, PhoT family [K02038]
  HydHO_1593: phosphate ABC transporter ATP-binding protein, PhoT family [K02036; EC 7.3.2.1]
  HydHO_1529: ABC-2 type transporter [K09690]
  HydHO_1530: ABC transporter related protein [K09691; EC 7.5.2.14]
  HydHO_0446: ABC-type transport system, involved in lipoprotein release, permease component [K09808]
  HydHO_0447: ABC transporter related protein [K09810; EC 7.6.2.-]
  HydHO_0300: ABC transporter related protein [K06861; EC 7.5.2.5]
  HydHO_0997: ABC transporter related protein [K11085; EC 7.5.2.6]
  HydHO_0157: ABC transporter domain-containing protein [K02471]

This pathway is ABC transporters - Hydrogenobaculum sp. HO.
KEGG pathway hho02010
Class: Environmental Information Processing > Membrane transport
